Cell wall biosynthesis in Haemophilus haemolyticus M19501
Subsystem of AGORA 1.03 Haemophilus haemolyticus M19501, a genome-scale metabolic model of Haemophilus haemolyticus M19501. It holds 44 reactions and 22 genes.

1. R07384
   CMP + 2 proton + Plasmenylethanolamine ⇌ 1-Alkenyl-2-acylglycerol + CDP-ethanolamine(1-)  (cytosol)
   Genes: g.23309.CDS.892

2. Ethanolamine ammonia-lyase, EC 4.3.1.7
   Ethanolamine → acetaldehyde + Ammonium  (cytosol)
   Genes: g.23309.CDS.1790

3. glucosamine-1-phosphate N-acetyltransferase, EC 2.3.1.157, 2.3.1.4
   Acetyl-CoA + D-Glucosamine 1-phosphate → N-Acetyl-D-glucosamine 1-phosphate + Coenzyme A + proton  (cytosol)
   Genes: 1028803.3.peg.1347

4. glutamine synthetase (uaaAgld), EC 6.3.1.2
   ATP + Ammonium + Undecaprenyl-diphospho-N-acetylmuramoyl-(N-acetylglucosamine)-L-alanyl-D-glutamyl-L-lysyl-D-alanyl-D-alanine → ADP + proton + hydrogenphosphate + Undecaprenyl-diphospho-N-acetylmuramoyl-(N-acetylglucosamine)-L-alanyl-D-glutaminyl-L-lysyl-D-alanyl-D-alanine  (cytosol)
   Genes: g.23309.CDS.521

5. Hexadecanoyl(palmitoyl)-glycerol-3-phosphate O-acyltransferase
   Glycerol 3-phosphate + fa6coa,Iso-C16:0 CoA Isohexadecanoyl-CoA ⇌ 1-hexadecanoyl-sn-glycerol 3-phosphate + Coenzyme A  (cytosol)
   Genes: g.23309.CDS.1517 or (g.23309.CDS.1415 and g.23309.CDS.327)

6. phosphoglucosamine mutase, EC 5.4.2.10
   D-Glucosamine 1-phosphate ⇌ D-Glucosamine 6-phosphate  (cytosol)
   Genes: 1028803.3.peg.1426 or 1028803.3.peg.946

7. Polyglycerol-phosphate alpha-glucosyltransferase
   Prenol-45n teichoic acid + 45 UDPglucose ⇌ 45 proton + Prenol-45n teichoic acid-glucose substituted + 45 UDP  (cytosol)
   Genes: g.23309.CDS.1808

8. Stearoyl-glycerol-3-phosphate O-acyltransferase
   Glycerol 3-phosphate + Stearoyl-CoA (n-C18:0CoA) → 1-octadecanoyl-sn-glycerol 3-phosphate + Coenzyme A  (cytosol)
   Genes: g.23309.CDS.1517 or (g.23309.CDS.327 and g.23309.CDS.1415)

9. Tetradecanoyl-CoA(myristoyl)-glycerol-3-phosphate O-acyltransferase
   Glycerol 3-phosphate + Tetradecanoyl-CoA (n-C14:0CoA) ⇌ 1-tetradecanoyl-sn-glycerol 3-phosphate + Coenzyme A  (cytosol)
   Genes: g.23309.CDS.1517 or (g.23309.CDS.1415 and g.23309.CDS.327)

10. DTDP-4-Dehydrorhamnose 3, 5-Epimerase, EC 5.1.3.13
   dTDP-4-dehydro-6-deoxy-alpha-D-glucose(2-) → dTDP-4-dehydro-6-deoxy-L-mannose(2-)  (cytosol)
   Genes: unknown gene

11. Myristoyl-lipoteichoic acid synthesis n=24 linked glucose substituted
   Myristoyllipoteichoic acid (n=24), linked, unsubstituted + 24 UDPglucose ⇌ 24 proton + Myristoyllipoteichoic acid (n=24), linked, glucose substituted + 24 UDP  (cytosol)
   Genes: g.23309.CDS.1808

12. Palmitoyl-lipoteichoic acid synthesis n=24 linked glucose substituted
   Palmitoyllipoteichoic acid (n=24), linked, unsubstituted + 24 UDPglucose ⇌ 24 proton + Palmitoyllipoteichoic acid (n=24), linked, glucose substituted + 24 UDP  (cytosol)
   Genes: g.23309.CDS.1808

13. Stearoyl-lipoteichoic acsd synthesis n=24 linked glucose substituted
   Stearoyllipoteichoic acid (n=24), linked, unsubstituted + 24 UDPglucose ⇌ 24 proton + Stearoyllipoteichoic acid (n=24), linked, glucose substituted + 24 UDP  (cytosol)
   Genes: g.23309.CDS.1808

14. Anteisopentadecanoyl-lipoteichoic acid synthesis n=24 linked glucose substituted
   Anteisopentadecanoyllipoteichoic acid (n=24), linked, unsubstituted + 24 UDPglucose ⇌ Anteisopentadecanoyllipoteichoic acid (n=24), linked, glucose substituted + 24 proton + 24 UDP  (cytosol)
   Genes: g.23309.CDS.1808

15. Anteisoheptadecanoyl-lipoteichoic acid synthesis n=24 linked glucose substituted
   Anteisoheptadecanoyllipoteichoic acid (n=24), linked, unsubstituted + 24 UDPglucose ⇌ Anteisoheptadecanoyllipoteichoic acid (n=24), linked, glucose substituted + 24 proton + 24 UDP  (cytosol)
   Genes: g.23309.CDS.1808

16. Isotetradecanoyl-lipoteichoic acid synthesis n=24 linked glucose substituted
   Isotetradecanoyllipoteichoic acid (n=24), linked, unsubstituted + 24 UDPglucose ⇌ 24 proton + Isotetradecanoyllipoteichoic acid (n=24), linked, glucose substituted + 24 UDP  (cytosol)
   Genes: g.23309.CDS.1808

17. Isopentadecanoyl-lipoteichoic acid synthesis n=24 linked glucose substituted
   Isopentadecanoyllipoteichoic acid (n=24), linked, unsubstituted + 24 UDPglucose ⇌ 24 proton + Isopentadecanoyllipoteichoic acid (n=24), linked, glucose substituted + 24 UDP  (cytosol)
   Genes: g.23309.CDS.1808

18. Isohexadecanoyl-lipoteichoic acid synthesis n=24 linked glucose substituted
   Isohexadecanoyllipoteichoic acid (n=24), linked, unsubstituted + 24 UDPglucose ⇌ 24 proton + Isohexadecanoyllipoteichoic acid (n=24), linked, glucose substituted + 24 UDP  (cytosol)
   Genes: g.23309.CDS.1808

19. Isoheptadecanoyl-lipoteichoic acid synthesis n=24 linked glucose substituted
   Isoheptadecanoyllipoteichoic acid (n=24), linked, unsubstituted + 24 UDPglucose ⇌ 24 proton + Isoheptadecanoyllipoteichoic acid (n=24), linked, glucose substituted + 24 UDP  (cytosol)
   Genes: g.23309.CDS.1808

20. myristoyl-lipoteichoic acid synthesis (n=24), linked, N-acetylglucosamine substituted
   Myristoyllipoteichoic acid (n=24), linked, unsubstituted + 24 UDP-N-acetyl-alpha-D-glucosamine(2-) ⇌ 24 proton + Myristoyllipoteichoic acid (n=24), linked, N-acetyl-D-glucosamine + 24 UDP  (cytosol)
   Genes: g.23309.CDS.1535

21. palmitoyl-lipoteichoic acid synthesis (n=24), linked, N-acetylglucosamine substituted
   Palmitoyllipoteichoic acid (n=24), linked, unsubstituted + 24 UDP-N-acetyl-alpha-D-glucosamine(2-) ⇌ 24 proton + Palmitoyllipoteichoic acid (n=24), linked, N-acetyl-D-glucosamine + 24 UDP  (cytosol)
   Genes: g.23309.CDS.1535

22. stearoyl-lipoteichoic acid synthesis (n=24), linked, N-acetylglucosamine substituted
   Stearoyllipoteichoic acid (n=24), linked, unsubstituted + 24 UDP-N-acetyl-alpha-D-glucosamine(2-) ⇌ 24 proton + Stearoyllipoteichoic acid (n=24), linked, N-acetyl-D-glucosamine + 24 UDP  (cytosol)
   Genes: g.23309.CDS.1535

23. anteisopentadecanoyl-lipoteichoic acid synthesis (n=24), linked, N-acetylglucosamine substituted
   Anteisopentadecanoyllipoteichoic acid (n=24), linked, unsubstituted + 24 UDP-N-acetyl-alpha-D-glucosamine(2-) ⇌ Anteisopentadecanoyllipoteichoic acid (n=24), linked, N-acetyl-D-glucosamine + 24 proton + 24 UDP  (cytosol)
   Genes: g.23309.CDS.1535

24. anteisoheptadecanoyl-lipoteichoic acid synthesis (n=24), linked, N-acetylglucosamine substituted
   Anteisoheptadecanoyllipoteichoic acid (n=24), linked, unsubstituted + 24 UDP-N-acetyl-alpha-D-glucosamine(2-) ⇌ Anteisoheptadecanoyllipoteichoic acid (n=24), linked, N-acetyl-D-glucosamine + 24 proton + 24 UDP  (cytosol)
   Genes: g.23309.CDS.1535

25. isotetradecanoyl-lipoteichoic acid synthesis (n=24), linked, N-acetylglucosamine substituted
   Isotetradecanoyllipoteichoic acid (n=24), linked, unsubstituted + 24 UDP-N-acetyl-alpha-D-glucosamine(2-) ⇌ 24 proton + Isotetradecanoyllipoteichoic acid (n=24), linked, N-acetyl-D-glucosamine + 24 UDP  (cytosol)
   Genes: g.23309.CDS.1535

26. isopentadecanoyl-lipoteichoic acid synthesis (n=24), linked, N-acetylglucosamine substituted
   Isopentadecanoyllipoteichoic acid (n=24), linked, unsubstituted + 24 UDP-N-acetyl-alpha-D-glucosamine(2-) ⇌ 24 proton + Isopentadecanoyllipoteichoic acid (n=24), linked, N-acetyl-D-glucosamine + 24 UDP  (cytosol)
   Genes: g.23309.CDS.1535

27. isohexadecanoyl-lipoteichoic acid synthesis (n=24), linked, N-acetylglucosamine substituted
   Isohexadecanoyllipoteichoic acid (n=24), linked, unsubstituted + 24 UDP-N-acetyl-alpha-D-glucosamine(2-) ⇌ 24 proton + Isohexadecanoyllipoteichoic acid (n=24), linked, N-acetyl-D-glucosamine + 24 UDP  (cytosol)
   Genes: g.23309.CDS.1535

28. isoheptadecanoyl-lipoteichoic acid synthesis (n=24), linked, N-acetylglucosamine substituted
   Isoheptadecanoyllipoteichoic acid (n=24), linked, unsubstituted + 24 UDP-N-acetyl-alpha-D-glucosamine(2-) ⇌ 24 proton + Isoheptadecanoyllipoteichoic acid (n=24), linked, N-acetyl-D-glucosamine + 24 UDP  (cytosol)
   Genes: g.23309.CDS.1535

29. UDP-N-acetylenolpyruvoylglucosamine reductase, EC 1.3.1.98
   proton + Nicotinamide adenine dinucleotide phosphate - reduced + UDP-N-acetyl-3-O-(1-carboxyvinyl)-D-glucosamine → Nicotinamide adenine dinucleotide phosphate + UDP-N-acetylmuramate  (cytosol)
   Genes: g.23309.CDS.1686

30. UDP-N-acetylmuramoyl-L-alanine synthetase, EC 6.3.2.8
   L-alanine + ATP + UDP-N-acetylmuramate → ADP + proton + hydrogenphosphate + UDP-N-acetylmuramoyl-L-alanine  (cytosol)
   Genes: g.23309.CDS.447

31. UDP-N-acetylmuramoyl-L-alanyl-D-glutamate synthetase, EC 6.3.2.9
   ATP + D-Glutamate + UDP-N-acetylmuramoyl-L-alanine → ADP + proton + hydrogenphosphate + UDP-N-acetylmuramoyl-L-alanyl-D-glutamate  (cytosol)
   Genes: g.23309.CDS.273

32. UDP-N-acetylmuramoyl-L-alanyl-D-glutamyl-meso-2,6-diaminopimelate synthetase, EC 6.3.2.13
   meso-2,6-Diaminoheptanedioate + ATP + UDP-N-acetylmuramoyl-L-alanyl-D-glutamate → ADP + proton + hydrogenphosphate + UDP-N-acetylmuramoyl-L-alanyl-D-gamma-glutamyl-meso-2,6-diaminopimelate  (cytosol)
   Genes: g.23309.CDS.704

33. UDP-N-acetylmuramoyl-L-alanyl-D-glutamyl-meso-2,6-diaminopimeloyl-D-alanyl-D-alanine synthetase, EC 6.3.2.10
   D-Alanyl-D-alanine + ATP + UDP-N-acetylmuramoyl-L-alanyl-D-gamma-glutamyl-meso-2,6-diaminopimelate → ADP + proton + hydrogenphosphate + UDP-N-acetylmuramoyl-L-alanyl-D-glutamyl-meso-2,6-diaminopimeloyl-D-alanyl-D-alanine  (cytosol)
   Genes: g.23309.CDS.12

34. phospho-N-acetylmuramoyl-pentapeptide-transferase (meso-2,6-diaminopimelate), EC 2.7.8.13
   Undecaprenyl phosphate + UDP-N-acetylmuramoyl-L-alanyl-D-glutamyl-meso-2,6-diaminopimeloyl-D-alanyl-D-alanine → Undecaprenyl-diphospho-N-acetylmuramoyl-L-alanyl-D-glutamyl-meso-2,6-diaminopimeloyl-D-alanyl-D-alanine + UMP  (cytosol)
   Genes: g.23309.CDS.892

35. UDP-N-acetylglucosamine-N-acetylmuramyl-(pentapeptide)pyrophosphoryl-undecaprenol N-acetylglucosamine transferase, EC 2.4.1.227
   UDP-N-acetyl-alpha-D-glucosamine(2-) + Undecaprenyl-diphospho-N-acetylmuramoyl-L-alanyl-D-glutamyl-meso-2,6-diaminopimeloyl-D-alanyl-D-alanine → proton + Undecaprenyl-diphospho-N-acetylmuramoyl-(N-acetylglucosamine)-L-ala-D-glu-meso-2,6-diaminopimeloyl-D-ala-D-ala + UDP  (cytosol)
   Genes: g.23309.CDS.351

36. glutamine synthetase (uaagmda), EC 6.3.1.2
   ATP + Ammonium + Undecaprenyl-diphospho-N-acetylmuramoyl-(N-acetylglucosamine)-L-ala-D-glu-meso-2,6-diaminopimeloyl-D-ala-D-ala → ADP + proton + hydrogenphosphate + Undecaprenyl-diphospho-N-acetylmuramoyl-(N-acetylglucosamine)-L-alanyl-D-glutaminyl-meso-2,6-diaminopimeloyl-D-alanyl-D-alanine  (cytosol)
   Genes: g.23309.CDS.521

37. Peptidoglycan subunit synthesis
   Peptidoglycan polymer (n-1 subunits) + proton + Undecaprenyl-diphospho-N-acetylmuramoyl-(N-acetylglucosamine)-L-ala-D-glu-meso-2,6-diaminopimeloyl-D-ala-D-ala → Peptidoglycan polymer (n subunits) + carbon dioxide + Undecaprenyl diphosphate  (cytosol)
   Genes: g.23309.CDS.221 or g.23309.CDS.1814

38. undecaprenyl-diphosphatase
   Water + Undecaprenyl diphosphate → proton + hydrogenphosphate + Undecaprenyl phosphate  (cytosol)
   Genes: unknown gene

39. UDP-N-acetylglucosamine:undecaprenylphosphate N-acetylglucosamine -1-phosphate transferase
   UDP-N-acetyl-alpha-D-glucosamine(2-) + Undecaprenyl phosphate → UMP + Undecaprenyl diphospho N-acetyl-glucosamine  (cytosol)
   Genes: g.23309.CDS.1535

40. phospho-N-acetylmuramoyl-pentapeptide-transferase (gamma-glutamate), EC 2.7.8.13
   UDP-N-acetylmuramoyl-L-alanyl-gamma-D-glutamyl-L-lysyl-D-alanyl-D-alanine + Undecaprenyl phosphate → Undecaprenyl-diphospho-N-acetylmuramoyl-L-alanyl-gamma-D-glutamyl-L-lysyl-D-alanyl-D-alanine + UMP  (cytosol)
   Genes: g.23309.CDS.892

41. UDP-N-acetylglucosamine-N-acetylmuramyl-(pentapeptide)pyrophosphoryl-undecaprenol N-acetylglucosamine transferase, EC 2.4.1.227
   Undecaprenyl-diphospho-N-acetylmuramoyl-L-alanyl-gamma-D-glutamyl-L-lysyl-D-alanyl-D-alanine + UDP-N-acetyl-alpha-D-glucosamine(2-) → proton + Undecaprenyl-diphospho-N-acetylmuramoyl-(N-acetylglucosamine)-L-alanyl-gamma-D-glutamyl-L-lysyl-D-alanyl-D-alanine + UDP  (cytosol)
   Genes: g.23309.CDS.351

42. glutamine synthetase (uaaGgla), EC 6.3.1.2, 6.3.5.-
   ATP + Ammonium + Undecaprenyl-diphospho-N-acetylmuramoyl-(N-acetylglucosamine)-L-alanyl-gamma-D-glutamyl-L-lysyl-D-alanyl-D-alanine → ADP + proton + hydrogenphosphate + Undecaprenyl-diphospho-N-acetylmuramoyl-(N-acetylglucosamine)-L-alanyl-D-isoglutaminyl-L-lysyl-D-alanyl-D-alanine  (cytosol)
   Genes: g.23309.CDS.521

43. Undecaprenyl diphosphate synthase, EC 2.5.1, 2.5.1.31, 2.5.1.
   Farnesyl diphosphate + 8 Isopentenyl diphosphate → 8 Diphosphate + Undecaprenyl diphosphate  (cytosol)
   Genes: g.23309.CDS.914

44. URFGTT, EC 2.1.1.163, 2.1.1.201
   2-Octaprenyl-6-methoxy-1,4-benzoquinone + S-Adenosyl-L-methionine → 2-Octaprenyl-3-methyl-6-methoxy-1,4-benzoquinone + S-Adenosyl-L-homocysteine + proton  (cytosol)
   Genes: g.23309.CDS.466 or g.23309.CDS.537